AGORA 1.03 Roseburia inulinivorans DSM 16841: Reactions with no subsystem
Organism: Roseburia inulinivorans DSM 16841
6 reactions and 17 genes.

reaction | equation | compartment | EC | gene rule | PMID
ATPS4: ATP synthase (four protons for one ATP) | ADP [cytosol] + 4 proton [extracellular space] + hydrogenphosphate [cytosol] => ATP [cytosol] + Water [cytosol] + 3 proton [cytosol] | several | - | (622312.4.peg.1984 and 622312.4.peg.1985 and 622312.4.peg.1986 and 622312.4.peg.1987 and 622312.4.peg.1988 and 622312.4.peg.1989 and 622312.4.peg.1990 and 622312.4.peg.1991) or (622312.4.peg.3889 and 622312.4.peg.3890 and 622312.4.peg.3891 and 622312.4.peg.3892 and 622312.4.peg.3893 and 622312.4.peg.3894 and 622312.4.peg.3895 and 622312.4.peg.3896) | -
HYD4: hydrogen:ferredoxin oxidoreductase | Reduced ferredoxin => Oxidized ferredoxin + Hydrogen | cytosol | - | - | -
NADH10: NADH dehydrogenase (menaquinone-8 & 0 protons) | proton + Menaquinone 8 + Nicotinamide adenine dinucleotide - reduced => Menaquinol 8 + Nicotinamide adenine dinucleotide | cytosol | - | 622312.4.peg.2440 | -
NADH5: NADH dehydrogenase (ubiquinone-8 ) | proton + Nicotinamide adenine dinucleotide - reduced + Ubiquinone-8 => Nicotinamide adenine dinucleotide + Ubiquinol-8 | cytosol | - | 622312.4.peg.2440 | -
NADH9: NADH dehydrogenase (demethylmenaquinone-8 & 0 protons) | 2-Demethylmenaquinone 8 + proton + Nicotinamide adenine dinucleotide - reduced => 2-Demethylmenaquinol 8 + Nicotinamide adenine dinucleotide | cytosol | - | 622312.4.peg.2440 | -
biomass525 | 0.0078094 acyl carrier protein + 0.092476 Peptidoglycan polymer (n subunits) + 0.50006 L-alanine + 0.0078094 S-Adenosyl-L-methionine + 0.28827 L-argininium(1+) + 0.23468 L-asparagine + 0.23468 L-aspartate(1-) + 40.1701 ATP + 0.0078094 calcium(2+) + 0.0078094 Chloride + 0.0078094 Coenzyme A + 0.0078094 Co2+ + 0.12988 CTP + 0.0078094 Cu2+ + 0.08898 L-cysteine + 0.011747 dATP + 0.011747 dCTP + 0.011747 dGTP + DNA replication + 0.011747 dTTP + 0.0078094 Flavin adenine dinucleotide oxidized + 0.0078094 Fe2+ + 0.0078094 Fe3+ + 0.25601 L-glutamine + 0.25601 L-glutamate(1-) + 0.5958 Glycine + 0.2091 GTP + 34.7965 Water + 0.092623 L-histidine + 0.28255 L-isoleucine + 0.0078094 potassium + 0.43866 L-leucine + 0.33355 L-lysinium(1+) + 0.14934 L-methionine + 0.0078094 magnesium + 0.0078094 Mn2+ + 0.0078094 Nicotinamide adenine dinucleotide + 0.0078094 Nicotinamide adenine dinucleotide phosphate + 0.18056 L-phenylalanine + 0.21543 L-proline + Protein biosynthesis + 0.0078094 Pyridoxal 5-phosphate + 0.0078094 Riboflavin + RNA transcription + 0.2097 L-serine + 0.0078094 sulfate + 0.24665 L-threonine + 0.055157 L-tryptophan + 0.13425 L-tyrosine + 0.092476 Undecaprenyl diphosphate + 0.14027 UTP + 0.4116 L-valine + 0.0078094 Zinc => 0.092476 Peptidoglycan polymer (n-1 subunits) + 40 ADP + 0.0078094 apoprotein + Produced biomass + 40 proton + 39.9922 hydrogenphosphate + 0.6024 Diphosphate | cytosol | - | - | -

Genes: 622312.4.peg.1984, 622312.4.peg.1985, 622312.4.peg.1986, 622312.4.peg.1987, 622312.4.peg.1988, 622312.4.peg.1989, 622312.4.peg.1990, 622312.4.peg.1991, 622312.4.peg.3889, 622312.4.peg.3890, 622312.4.peg.3891, 622312.4.peg.3892, 622312.4.peg.3893, 622312.4.peg.3894, 622312.4.peg.3895, 622312.4.peg.3896, 622312.4.peg.2440